One subsystem of Path2Models BMID000000142316, a genome-scale metabolic model of Candidatus Methanomethylophilus alvus Mx1201: 4 reactions and 3 genes.
The model assigns no subsystems; reactions are grouped by the KEGG pathway of their KEGG reaction, so a group may be only a fragment of its pathway. Arrows are two-way because the pipeline did not curate directions.

- glycerone phosphate <-> D-glyceraldehyde 3-phosphate in the intracellular. D-glyceraldehyde-3-phosphate aldose-ketose-isomerase (EC 5.3.1.1), encoded by tpiA [MMALV_09930]. KEGG R01015.
- H2O + 1D-myo-inositol 3-phosphate(2-) <-> myo-inositol + phosphate in the intracellular. 1D-myo-Inositol 3-phosphate phosphohydrolase (EC 3.1.3.25), encoded by MMALV_RS07755 [MMALV_15950] or MMALV_RS07840 [MMALV_16120]. KEGG R01187.
- H2O + 1D-myo-inositol 4-phosphate(2-) <-> myo-inositol + phosphate in the intracellular. 1D-myo-Inositol 4-phosphate phosphohydrolase (EC 3.1.3.25), encoded by MMALV_RS07755 [MMALV_15950] or MMALV_RS07840 [MMALV_16120]. KEGG R01186.
- H2O + 1D-myo-inositol 1-phosphate(2-) <-> myo-inositol + phosphate in the intracellular. 1D-myo-Inositol 1-phosphate phosphohydrolase (EC 3.1.3.25), encoded by MMALV_RS07755 [MMALV_15950] or MMALV_RS07840 [MMALV_16120]. KEGG R01185.

Genes: tpiA, MMALV_RS07755, MMALV_RS07840

Subsystem: Inositol phosphate metabolism